THF biosynthesis in an organism or community that the file does not name
Subsystem of Model Exported from COBRA Toolbox (emilpaulitz/PCM), a genome-scale metabolic model of an organism or community that the file does not name. It holds 6 reactions and 11 genes.

- 5,6,7,8-Tetrahydrofolate [cytosol] + THF biosynthesis ex-/import constraint [chloroplast] <=> 5,6,7,8-Tetrahydrofolate [chloroplast]. Tr_THF, no gene assigned.
- Adenosine 5-triphosphate + Glutamate + 2 H+, proton + 5,6,7,8-Tetrahydrofolate <=> Adenosine 5-diphosphate + Orthophosphate + THF-L-glutamate; Tetrahydropteroyldiglutamate; in the chloroplast. Folylpolyglutamate synthase, second glutamate (EC 6.3.2.17), no gene assigned.
- Adenosine 5-triphosphate + Glutamate + THF-L-glutamate; Tetrahydropteroyldiglutamate; <=> Adenosine 5-diphosphate + Orthophosphate + Tetrahydropteroyltri-L-glutamate in the chloroplast. Folylpolyglutamate synthase, third glutamate (EC 6.3.2.17), no gene assigned.
- Glutamine + H+, proton + Chorismate => Glutamate + 4-Amino-4-deoxychorismate in the chloroplast. chorismate:L-glutamine aminotransferase; 2.6.1.85, no gene assigned.
- 4-Amino-4-deoxychorismate => Pyruvate + H+, proton + 4-Aminobenzoate; p-ABA in the chloroplast. 4-amino-4-deoxychorismate pyruvate-lyase; 4.1.3.38, encoded by (At1g24807 and At2g29690 and At3g55870 and At5g57890) or ((lcl_JACEGQ020000008.1_prot_KAH8500525.1_946 or lcl_JACEGQ020000008.1_prot_KAH8500526.1_945 or lcl_JACEGQ020000008.1_prot_KAH8500527.1_947 or lcl_JACEGQ020000008.1_prot_KAH8500528.1_948 or lcl_JACEGQ020000008.1_prot_KAH8500529.1_949) and At2g29690 and At3g55870 and At5g57890) or (At1g25220 and At2g29690 and At3g55870 and At5g57890) or (At1g24807 and At2g29690 and At5g05730 and At5g57890) or ((lcl_JACEGQ020000008.1_prot_KAH8500525.1_946 or lcl_JACEGQ020000008.1_prot_KAH8500526.1_945 or lcl_JACEGQ020000008.1_prot_KAH8500527.1_947 or lcl_JACEGQ020000008.1_prot_KAH8500528.1_948 or lcl_JACEGQ020000008.1_prot_KAH8500529.1_949) and At2g29690 and At5g05730 and At5g57890) or (At1g25220 and At2g29690 and At5g05730 and At5g57890).
- 4-Aminobenzoate; p-ABA [chloroplast] => 4-Aminobenzoate; p-ABA [cytosol] + THF biosynthesis ex-/import constraint [chloroplast]. p-ABA transporter, precursor for THF production, no gene assigned.